Cardiolipin Biosynthesis CL(11:0/11:0/11:0/25:0) (SMP0182433, PW184125)

Organism: Homo sapiens
Category: Metabolite Pathway / Metabolic

Summary
Cardiolipin (CL) is an important component of the inner mitochondrial membrane where it constitutes about 20% of the total lipid composition. It is essential for the optimal function of numerous enzymes that are involved in mitochondrial energy metabolism (Wikipedia). Cardiolipin biosynthesis occurs mainly in the mitochondria, but there also exists an alternative synthesis route for CDP-diacylglycerol that takes place in the endoplasmic reticulum. This second route may supplement this pathway. All membrane-localized enzymes are coloured dark green in the image. First, dihydroxyacetone phosphate (or glycerone phosphate) from glycolysis is used by the cytosolic enzyme glycerol-3-phosphate dehydrogenase [NAD(+)] to synthesize sn-glycerol 3-phosphate. Second, the mitochondrial outer membrane enzyme glycerol-3-phosphate acyltransferase esterifies an acyl-group to the sn-1 position of sn-glycerol 3-phosphate to form 1-acyl-sn-glycerol 3-phosphate (lysophosphatidic acid or LPA). Third, the enzyme 1-acyl-sn-glycerol-3-phosphate acyltransferase converts LPA into phosphatidic acid (PA or 1,2-diacyl-sn-glycerol 3-phosphate) by esterifying an acyl-group to the sn-2 position of the glycerol backbone. PA is then transferred to the inner mitochondrial membrane to continue cardiolipin synthesis. Fourth, magnesium-dependent phosphatidate cytidylyltransferase catalyzes the conversion of PA into CDP-diacylglycerol. Fifth, CDP-diacylglycerol--glycerol-3-phosphate 3-phosphatidyltransferase synthesizes phosphatidylglycerophosphate (PGP). Sixth, phosphatidylglycerophosphatase and protein-tyrosine phosphatase dephosphorylates PGP to form phosphatidylglycerol (PG). Last, cardiolipin synthase catalyzes the synthesis of cardiolipin by transferring a phosphatidyl group from a second CDP-diacylglycerol to PG. It requires a divalent metal cation cofactor.

Reactions among these elements
1. Dihydroxyacetone phosphate + NADH => Glycerol 3-phosphate + NAD; catalyst: Glycerol-3-phosphate dehydrogenase [NAD(+)], cytoplasmic (GPD1)

Proteins
Glycerol-3-phosphate dehydrogenase [NAD(+)], cytoplasmic (GPD1, P21695); 1-Acyl-sn-glycerol-3-phosphate acyltransferase epsilon (AGPAT5, Q9NUQ2); Phosphatidate cytidylyltransferase 2 (CDS2, O95674); CDP-diacylglycerol--glycerol-3-phosphate 3-phosphatidyltransferase, mitochondrial (PGS1, Q32NB8); Phosphatidylglycerophosphatase and protein-tyrosine phosphatase 1 (PTPMT1, Q8WUK0); Cardiolipin synthase (CRLS1, Q9UJA2); Glycerol-3-phosphate acyltransferase

Genes in the diagram
GPAM

Metabolites
Coenzyme A; Cytidine monophosphate; Cytidine triphosphate; Dihydroxyacetone phosphate; Glycerol 3-phosphate; Hydrogen Ion; NAD; NADH; PG(16:0/16:0); Phosphate; Pyrophosphate; Undecanoyl-CoA; Water

References
PMID 16678169, PMID 21173190, PMID 22409430, PMID 18238778, PMID 16460752, PMID 24549054, PMID 7772607, PMID 14702039, PMID 17974005